One subsystem of Sphingomonas_sp__Leaf17_SEED_model (roschlec/phdproject), a genome-scale metabolic model of Sphingomonas sp. Leaf17: 11 reactions and 11 genes.
The model file names no subsystems; reactions are grouped by the subsystem or pathway that their identifiers have in BiGG, VMH, KEGG or MetaCyc, so a group may be only a fragment of its pathway.

reaction | equation | compartment | EC | gene rule | PMID
CoA:apo-[acyl-carrier-protein] pantetheinephosphotransferase | CoA + apo-ACP <-> Adenosine 3-5-bisphosphate + ACP | cytosol_0 | 2.7.8.-, 2.7.8.7 | fig|1735683.4.peg.1885 or fig|1735683.4.peg.2347 | -
ATP:pantothenate 4'-phosphotransferase | ATP + PAN <-> ADP + H+ + 4-phosphopantothenate | cytosol_0 | 2.7.1.33 | fig|1735683.4.peg.1449 | -
4 Phosphopantothenate L cysteine ligase | CTP + L-Cysteine + 4-phosphopantothenate -> PPi + CMP + 2 H+ + (R)-4'-Phosphopantothenoyl-L-cysteine | cytosol_0 | 6.3.2.5 | fig|1735683.4.peg.2398 | -
N-[(R)-4'-Phosphopantothenoyl]-L-cysteine carboxy-lyase | H+ + (R)-4'-Phosphopantothenoyl-L-cysteine -> CO2 + Phosphopantetheine | cytosol_0 | 4.1.1.36 | fig|1735683.4.peg.2398 and fig|1735683.4.peg.2398 | -
ATP:pantetheine-4'-phosphate adenylyltransferase | ATP + Phosphopantetheine <-> PPi + Dephospho-CoA | cytosol_0 | 2.7.7.3 | fig|1735683.4.peg.2573 | -
ATP:dephospho-CoA 3'-phosphotransferase | ATP + Dephospho-CoA -> ADP + CoA + H+ | cytosol_0 | 2.7.1.24 | fig|1735683.4.peg.2931 | -
4 Phosphopantothenate L cysteine ligase | ATP + L-Cysteine + 4-phosphopantothenate -> PPi + AMP + 2 H+ + (R)-4'-Phosphopantothenoyl-L-cysteine | cytosol_0 | 6.3.2.5, 6.3.2.51 | fig|1735683.4.peg.2398 | -
Pantoate NADP 2 oxidoreductase | NADP + Pantoate <-> NADPH + H+ + 2-Dehydropantoate | cytosol_0 | 1.1.1.169 | fig|1735683.4.peg.2247 | -
5 10 Methylenetetrahydrofolate 3 methyl 2 oxobutanoate hydroxymethyltransferase | H2O + 3-Methyl-2-oxobutanoate + 5-10-Methylenetetrahydrofolate <-> Tetrahydrofolate + 2-Dehydropantoate | cytosol_0 | 2.1.2.11 | fig|1735683.4.peg.2557 or fig|1735683.4.peg.2054 | -
2,3-Dihydroxy-3-methylbutanoate:NADP+ oxidoreductase (isomerizing) | NADPH + H+ + ALCTT <-> NADP + 2,3-Dihydroxy-isovalerate | cytosol_0 | 1.1.1.86 | fig|1735683.4.peg.2247 or fig|1735683.4.peg.2247 | -
2,3-Dihydroxy-3-methylbutanoate hydro-lyase | 2,3-Dihydroxy-isovalerate -> H2O + 3-Methyl-2-oxobutanoate | cytosol_0 | 4.2.1.9 | fig|1735683.4.peg.1287 or fig|1735683.4.peg.994 | -

Subsystem: Pantothenate and CoA biosynthesis